A KEGG organism pathway
Organism: Anoxybacillus sp. PDR2 (Prokaryotes > Bacteria > Bacilli > Anoxybacillus) (part 3 of 3)
Derived from the reference map by orthology, which does not show that the pathway is active here.

## Further reactions
Phosphatidate <=> CDP-diacylglycerol. CTP + Phosphatidate <=> Diphosphate + CDP-diacylglycerol (R01799, EC 2.7.7.41). Catalysed by phosphatidate cytidylyltransferase: GRQ40_06850.
Phosphatidate <=> 1-Acyl-sn-glycerol 3-phosphate. Phosphatidate + CoA <=> 1-Acyl-sn-glycerol 3-phosphate + Acyl-CoA (R02241, EC 2.3.1.51). Catalysed by 1-acyl-sn-glycerol-3-phosphate acyltransferase: GRQ40_11895.
1,2-Diacyl-sn-glycerol <=> Phosphatidate. ATP + 1,2-Diacyl-sn-glycerol <=> ADP + Phosphatidate (R02240, EC 2.7.1.107). Catalysed by diacylglycerol kinase (ATP): GRQ40_02255, GRQ40_05310.
ADP <=> ATP. ATP + NDP <=> ADP + Nucleoside triphosphate (R00331, EC 2.7.4.6). Catalysed by nucleoside-diphosphate kinase: GRQ40_11815.
L-Ornithine <=> L-Glutamate 5-semialdehyde. L-Ornithine + 2-Oxoglutarate <=> L-Glutamate 5-semialdehyde + L-Glutamate (R00667, EC 2.6.1.13). Catalysed by ornithine--oxo-acid transaminase: GRQ40_03950.
L-Glutamate 5-semialdehyde <=> L-Glutamyl 5-phosphate. L-Glutamate 5-semialdehyde + Orthophosphate + NADP+ <=> L-Glutamyl 5-phosphate + NADPH + H+ (R03313, EC 1.2.1.41). Catalysed by glutamate-5-semialdehyde dehydrogenase: GRQ40_10700.
N-Acetyl-L-glutamate 5-semialdehyde <=> N-Acetyl-L-glutamate 5-phosphate. N-Acetyl-L-glutamate 5-semialdehyde + Orthophosphate + NADP+ <=> N-Acetyl-L-glutamate 5-phosphate + NADPH + H+ (R03443, EC 1.2.1.38). Catalysed by N-acetyl-gamma-glutamyl-phosphate reductase: GRQ40_04140.
S-Adenosylmethioninamine + Putrescine <=> Spermidine. S-Adenosylmethioninamine + Putrescine <=> 5'-Methylthioadenosine + Spermidine (R01920, EC 2.5.1.16). Catalysed by spermidine synthase: speE (GRQ40_08640), speE (GRQ40_17825).
sn-Glycerol 3-phosphate <=> Glycerone phosphate. sn-Glycerol 3-phosphate + NAD+ <=> Glycerone phosphate + NADH + H+ (R00842, EC 1.1.1.94). Catalysed by glycerol-3-phosphate dehydrogenase (NAD(P)+): GRQ40_11865.
sn-Glycerol 3-phosphate <=> Glycerone phosphate. sn-Glycerol 3-phosphate + NADP+ <=> Glycerone phosphate + NADPH + H+ (R00844, EC 1.1.1.94). Catalysed by glycerol-3-phosphate dehydrogenase (NAD(P)+): GRQ40_11865.
sn-Glycerol 3-phosphate <=> Glycerone phosphate. sn-Glycerol 3-phosphate + FAD <=> Glycerone phosphate + FADH2 (R00848, EC 1.1.5.3). Catalysed by glycerol-3-phosphate dehydrogenase: GRQ40_16990.
sn-Glycerol 3-phosphate <=> 1-Acyl-sn-glycerol 3-phosphate. Acyl phosphate + sn-Glycerol 3-phosphate <=> 1-Acyl-sn-glycerol 3-phosphate + Orthophosphate (R12241, EC 2.3.1.275). Catalysed by acyl phosphate:glycerol-3-phosphate acyltransferase: plsY (GRQ40_08445).
D-Ribulose 5-phosphate <=> D-Xylulose 5-phosphate (R01529, EC 5.1.3.1). Catalysed by ribulose-phosphate 3-epimerase: GRQ40_06460.
2-Polyprenyl-6-methoxy-1,4-benzoquinone <=> 2-Polyprenyl-3-methyl-6-methoxy-1,4-benzoquinone. 2-Polyprenyl-6-methoxy-1,4-benzoquinone + S-Adenosyl-L-methionine <=> 2-Polyprenyl-3-methyl-6-methoxy-1,4-benzoquinone + S-Adenosyl-L-homocysteine (R08774). Catalysed by demethylmenaquinone methyltransferase / 2-methoxy-6-polyprenyl-1,4-benzoquinol methylase: GRQ40_11825.
D-Fructose 6-phosphate <=> D-Fructose 1,6-bisphosphate. ATP + D-Fructose 6-phosphate <=> ADP + D-Fructose 1,6-bisphosphate (R00756, EC 2.7.1.11). Catalysed by 6-phosphofructokinase 1: pfkA (GRQ40_14535).
D-Fructose 1,6-bisphosphate <=> Glycerone phosphate + D-Glyceraldehyde 3-phosphate (R01068, EC 4.1.2.13). Catalysed by fructose-bisphosphate aldolase, class II: GRQ40_11090, GRQ40_17735.
D-Glyceraldehyde 3-phosphate <=> Glycerone phosphate (R01015, EC 5.3.1.1). Catalysed by triosephosphate isomerase (TIM): GRQ40_16165.
D-Glyceraldehyde 3-phosphate <=> 3-Phospho-D-glyceroyl phosphate. D-Glyceraldehyde 3-phosphate + Orthophosphate + NAD+ <=> 3-Phospho-D-glyceroyl phosphate + NADH + H+ (R01061, EC 1.2.1.12, 1.2.1.59). Catalysed by glyceraldehyde 3-phosphate dehydrogenase (phosphorylating): gap (GRQ40_16175); glyceraldehyde-3-phosphate dehydrogenase (NAD(P)+) (phosphorylating): GRQ40_14465.
D-Glyceraldehyde 3-phosphate <=> 3-Phospho-D-glyceroyl phosphate. D-Glyceraldehyde 3-phosphate + Orthophosphate + NADP+ <=> 3-Phospho-D-glyceroyl phosphate + NADPH + H+ (R01063, EC 1.2.1.59). Catalysed by glyceraldehyde-3-phosphate dehydrogenase (NAD(P)+) (phosphorylating): GRQ40_14465.
D-Glyceraldehyde 3-phosphate + D-Fructose 6-phosphate <=> D-Erythrose 4-phosphate + D-Xylulose 5-phosphate. D-Fructose 6-phosphate + D-Glyceraldehyde 3-phosphate <=> D-Erythrose 4-phosphate + D-Xylulose 5-phosphate (R01067, EC 2.2.1.1). Catalysed by transketolase: tkt (GRQ40_07375), GRQ40_09180, GRQ40_09185.
D-Glyceraldehyde 3-phosphate + Sedoheptulose 7-phosphate <=> D-Xylulose 5-phosphate + D-Ribose 5-phosphate. Sedoheptulose 7-phosphate + D-Glyceraldehyde 3-phosphate <=> D-Ribose 5-phosphate + D-Xylulose 5-phosphate (R01641, EC 2.2.1.1). Catalysed by transketolase: tkt, GRQ40_09180, GRQ40_09185.
D-Ribose 5-phosphate <=> 5-Phospho-alpha-D-ribose 1-diphosphate. ATP + D-Ribose 5-phosphate <=> AMP + 5-Phospho-alpha-D-ribose 1-diphosphate (R01049, EC 2.7.6.1). Catalysed by ribose-phosphate pyrophosphokinase: GRQ40_00310.
D-Ribose 5-phosphate <=> D-Ribulose 5-phosphate (R01056, EC 5.3.1.6). Catalysed by ribose 5-phosphate isomerase B: rpiB (GRQ40_17635).
D-Glyceraldehyde 3-phosphate + Sedoheptulose 7-phosphate <=> D-Erythrose 4-phosphate + D-Fructose 6-phosphate. Sedoheptulose 7-phosphate + D-Glyceraldehyde 3-phosphate <=> D-Erythrose 4-phosphate + D-Fructose 6-phosphate (R08575, EC 2.2.1.2). Catalysed by transaldolase: fsa (GRQ40_17730).
D-Fructose 6-phosphate <=> D-Fructose 1,6-bisphosphate. D-Fructose 1,6-bisphosphate + H2O <=> D-Fructose 6-phosphate + Orthophosphate (R00762, EC 3.1.3.11). Catalysed by fructose-1,6-bisphosphatase II: glpX (GRQ40_17720).
2-Oxoadipate <=> Glutaryl-CoA. 2-Oxoadipate + CoA + NAD+ <=> Glutaryl-CoA + CO2 + NADH + H+ (R01933, EC 1.2.1.-). Catalysed by dihydrolipoyl dehydrogenase: lpdA; 2-oxoglutarate dehydrogenase E2 component (dihydrolipoamide succinyltransferase): odhB.
Indole <=> L-Tryptophan. L-Serine + Indole <=> L-Tryptophan + H2O (R00674, EC 4.2.1.20). Catalysed by tryptophan synthase alpha chain: GRQ40_11765; tryptophan synthase beta chain: trpB.
S-Adenosyl-L-methionine <=> S-Adenosylmethioninamine. S-Adenosyl-L-methionine + H+ <=> S-Adenosylmethioninamine + CO2 (R00178, EC 4.1.1.50). Catalysed by S-adenosylmethionine decarboxylase: GRQ40_14460.
2,3,4,5-Tetrahydrodipicolinate <=> N-Acetyl-L-2-amino-6-oxopimelate. 2,3,4,5-Tetrahydrodipicolinate + Acetyl-CoA + H2O <=> N-Acetyl-L-2-amino-6-oxopimelate + CoA (R04364, EC 2.3.1.89). Catalysed by tetrahydrodipicolinate N-acetyltransferase: dapD (GRQ40_05850).
L-Arginine <=> Urea + L-Ornithine. L-Arginine + H2O <=> L-Ornithine + Urea (R00551, EC 3.5.3.1). Catalysed by arginase: rocF (GRQ40_01015).
L-Arginine <=> Agmatine. L-Arginine <=> Agmatine + CO2 (R00566, EC 4.1.1.19). Catalysed by arginine decarboxylase: GRQ40_05940.
Agmatine <=> Putrescine. Agmatine + H2O <=> Putrescine + Urea (R01157, EC 3.5.3.11). Catalysed by agmatinase: speB (GRQ40_07615), speB (GRQ40_17820).
Propanoyl-CoA <=> (S)-Methylmalonyl-CoA. ATP + Propanoyl-CoA + HCO3- <=> ADP + Orthophosphate + (S)-Methylmalonyl-CoA (R01859, EC 6.4.1.3). Catalysed by propionyl-CoA carboxylase beta subunit: GRQ40_12465.
Prephenate <=> 3-(4-Hydroxyphenyl)pyruvate. Prephenate + NAD+ <=> 3-(4-Hydroxyphenyl)pyruvate + CO2 + NADH + H+ (R01728, EC 1.3.1.12). Catalysed by prephenate dehydrogenase: GRQ40_11755.
Isocitrate <=> Oxalosuccinate. Isocitrate + NADP+ <=> Oxalosuccinate + NADPH + H+ (R01899, EC 1.1.1.42). Catalysed by isocitrate dehydrogenase: GRQ40_14505.
Oxalosuccinate <=> 2-Oxoglutarate. Oxalosuccinate <=> 2-Oxoglutarate + CO2 (R00268, EC 1.1.1.42). Catalysed by isocitrate dehydrogenase: GRQ40_14505.
(S)-Malate <=> Oxaloacetate. (S)-Malate + Quinone <=> Oxaloacetate + Hydroquinone (R00361, EC 1.1.5.4). Catalysed by malate dehydrogenase (quinone): GRQ40_05080.
(S)-Malate <=> Fumarate. (S)-Malate <=> Fumarate + H2O (R01082, EC 4.2.1.2). Catalysed by fumarate hydratase, class I: GRQ40_02640; fumarate hydratase, class II: fumC (GRQ40_04900).
D-Glucose 1-phosphate <=> alpha-D-Glucose 6-phosphate (R00959, EC 5.4.2.2). Catalysed by phosphoglucomutase: GRQ40_03355.
alpha-D-Glucose 6-phosphate <=> beta-D-Glucose 6-phosphate (R02739, EC 5.3.1.9). Catalysed by glucose-6-phosphate isomerase: GRQ40_15380.
beta-D-Glucose 6-phosphate <=> D-Glucono-1,5-lactone 6-phosphate. beta-D-Glucose 6-phosphate + NADP+ <=> D-Glucono-1,5-lactone 6-phosphate + NADPH + H+ (R02736, EC 1.1.1.363, 1.1.1.49). Catalysed by glucose-6-phosphate 1-dehydrogenase: GRQ40_12410.
6-Phospho-D-gluconate <=> D-Ribulose 5-phosphate. 6-Phospho-D-gluconate + NADP+ <=> D-Ribulose 5-phosphate + CO2 + NADPH + H+ (R01528, EC 1.1.1.44). Catalysed by 6-phosphogluconate dehydrogenase: gndA (GRQ40_12430).
6-Phospho-D-gluconate <=> D-Ribulose 5-phosphate. 6-Phospho-D-gluconate + NAD+ <=> D-Ribulose 5-phosphate + CO2 + NADH + H+ (R10221, EC 1.1.1.343). Catalysed by 6-phosphogluconate dehydrogenase: gndA.
beta-D-Glucose 6-phosphate <=> D-Glucono-1,5-lactone 6-phosphate. beta-D-Glucose 6-phosphate + NAD+ <=> D-Glucono-1,5-lactone 6-phosphate + NADH + H+ (R10907, EC 1.1.1.363). Catalysed by glucose-6-phosphate 1-dehydrogenase: GRQ40_12410.
alpha-D-Glucose 6-phosphate <=> beta-D-Fructose 6-phosphate (R02740, EC 5.3.1.9). Catalysed by glucose-6-phosphate isomerase: GRQ40_15380.
alpha-D-Glucose 6-phosphate <=> D-Fructose 6-phosphate (R13199, EC 5.3.1.9). Catalysed by glucose-6-phosphate isomerase: GRQ40_15380.
D-Glucose 1-phosphate <=> D-Glucose 6-phosphate (R08639, EC 5.4.2.2). Catalysed by phosphoglucomutase: GRQ40_03355.
D-Glucose 6-phosphate <=> D-Glucose. ATP + D-Glucose <=> ADP + D-Glucose 6-phosphate (R00299, EC 2.7.1.2). Catalysed by glucokinase: GRQ40_12985.
D-Gluconic acid <=> 6-Phospho-D-gluconate. ATP + D-Gluconic acid <=> ADP + 6-Phospho-D-gluconate (R01737, EC 2.7.1.12). Catalysed by gluconokinase: GRQ40_07765.
D-Glucose 6-phosphate <=> D-Fructose 6-phosphate (R00771, EC 5.3.1.9). Catalysed by glucose-6-phosphate isomerase: GRQ40_15380.
1D-myo-Inositol 3-phosphate <=> myo-Inositol. 1D-myo-Inositol 3-phosphate + H2O <=> myo-Inositol + Orthophosphate (R01187, EC 3.1.3.25). Catalysed by myo-inositol-1(or 4)-monophosphatase: GRQ40_05960.
myo-Inositol <=> 2,4,6/3,5-Pentahydroxycyclohexanone. myo-Inositol + NAD+ <=> 2,4,6/3,5-Pentahydroxycyclohexanone + NADH + H+ (R01183, EC 1.1.1.18). Catalysed by myo-inositol 2-dehydrogenase / D-chiro-inositol 1-dehydrogenase: iolG (GRQ40_11115), iolG (GRQ40_11140).
Starch <=> D-Glucose 1-phosphate. Starch + Orthophosphate <=> Amylose + D-Glucose 1-phosphate (R02111, EC 2.4.1.1). Catalysed by glycogen phosphorylase: glgP (GRQ40_15175); pullulanase: pulA (GRQ40_14870).
Starch <=> Maltose + Dextrin. Starch <=> Dextrin + Maltose (R02112, EC 3.2.1.133). Catalysed by cyclomaltodextrinase / maltogenic alpha-amylase / neopullulanase: GRQ40_03980.
Maltodextrin <=> Maltose. Maltodextrin + H2O <=> Maltose (R11262, EC 3.2.1.133). Catalysed by cyclomaltodextrinase / maltogenic alpha-amylase / neopullulanase: GRQ40_03980.
L-Homoserine <=> O-Succinyl-L-homoserine. Succinyl-CoA + L-Homoserine <=> CoA + O-Succinyl-L-homoserine (R01777, EC 2.3.1.46). Catalysed by homoserine O-succinyltransferase/O-acetyltransferase: metA (GRQ40_08330).
O-Succinyl-L-homoserine <=> Succinate + L-Cystathionine. O-Succinyl-L-homoserine + L-Cysteine <=> L-Cystathionine + Succinate (R03260, EC 2.5.1.48). Catalysed by cystathionine gamma-synthase: GRQ40_04515.
Succinate <=> Succinyl-CoA. ATP + Succinate + CoA <=> ADP + Orthophosphate + Succinyl-CoA (R00405, EC 6.2.1.5). Catalysed by succinyl-CoA synthetase alpha subunit: sucD (GRQ40_06615); succinyl-CoA synthetase beta subunit: sucC (GRQ40_06610).
Succinate <=> Fumarate. Quinone + Succinate <=> Hydroquinone + Fumarate (R02164, EC 1.3.5.1). Catalysed by succinate dehydrogenase flavoprotein subunit: sdhA (GRQ40_14205); succinate dehydrogenase iron-sulfur subunit: sdhB (GRQ40_14200); succinate dehydrogenase cytochrome b subunit: GRQ40_14210.
L-Threonine <=> 2-Oxobutanoate. L-Threonine <=> 2-Oxobutanoate + Ammonia (R00996, EC 4.3.1.19). Catalysed by threonine dehydratase: ilvA, GRQ40_09760.
Fe-coproporphyrin III <=> Coproporphyrin III. Fe-coproporphyrin III + 2 H+ <=> Coproporphyrin III + Fe2+ (R11329, EC 4.99.1.9). Catalysed by protoporphyrin/coproporphyrin ferrochelatase: hemH.
Aminofructose 6-phosphate <=> Iminoerythrose 4-phosphate. Aminofructose 6-phosphate + D-Ribose 5-phosphate <=> Iminoerythrose 4-phosphate + Sedoheptulose 7-phosphate (R06590, EC 2.2.1.1). Catalysed by transketolase: tkt, GRQ40_09180, GRQ40_09185.
AMP <=> ADP. ATP + AMP <=> 2 ADP (R00127, EC 2.7.4.3). Catalysed by adenylate kinase: GRQ40_00810.
IMP <=> 1-(5'-Phosphoribosyl)-5-formamido-4-imidazolecarboxamide. IMP + H2O <=> 1-(5'-Phosphoribosyl)-5-formamido-4-imidazolecarboxamide (R01127, EC 3.5.4.10). Catalysed by phosphoribosylaminoimidazolecarboxamide formyltransferase / IMP cyclohydrolase: purH (GRQ40_01925).
IMP <=> Xanthosine 5'-phosphate. IMP + NAD+ + H2O <=> Xanthosine 5'-phosphate + NADH + H+ (R01130, EC 1.1.1.205). Catalysed by IMP dehydrogenase: guaB (GRQ40_00085).
Xanthosine 5'-phosphate <=> Xanthine. Xanthosine 5'-phosphate + Diphosphate <=> Xanthine + 5-Phospho-alpha-D-ribose 1-diphosphate (R02142, EC 2.4.2.22, 2.4.2.8). Catalysed by hypoxanthine phosphoribosyltransferase: hpt (GRQ40_00405); xanthine phosphoribosyltransferase: GRQ40_10035.
Xanthosine <=> Xanthine. Xanthosine + Orthophosphate <=> Xanthine + alpha-D-Ribose 1-phosphate (R02297, EC 2.4.2.1). Catalysed by purine-nucleoside phosphorylase: GRQ40_12315; purine-nucleoside phosphorylase: deoD (GRQ40_09840).
L-Asparagine <=> L-Aspartate. L-Asparagine + H2O <=> L-Aspartate + Ammonia (R00485, EC 3.5.1.1). Catalysed by L-asparaginase: GRQ40_05130, GRQ40_11960.
Sulfate <=> Adenylyl sulfate. ATP + Sulfate <=> Diphosphate + Adenylyl sulfate (R00529, EC 2.7.7.4). Catalysed by sulfate adenylyltransferase: sat (GRQ40_02560).
L-Asparagine <=> L-Aspartate. ATP + L-Aspartate + L-Glutamine + H2O <=> AMP + Diphosphate + L-Asparagine + L-Glutamate (R00578, EC 6.3.5.4). Catalysed by asparagine synthase (glutamine-hydrolysing): asnB (GRQ40_03965), asnB (GRQ40_15005).
N-Acetylornithine <=> L-Ornithine. N-Acetylornithine + H2O <=> Acetate + L-Ornithine (R00669, EC 3.5.1.16). Catalysed by acetylornithine deacetylase: GRQ40_09910.
(S)-Lactate <=> Pyruvate. (S)-Lactate + NAD+ <=> Pyruvate + NADH + H+ (R00703, EC 1.1.1.27). Catalysed by L-lactate dehydrogenase: GRQ40_13015.
Ethanol <=> Acetaldehyde. Ethanol + NAD+ <=> Acetaldehyde + NADH + H+ (R00754, EC 1.1.1.1). Catalysed by S-(hydroxymethyl)glutathione dehydrogenase / alcohol dehydrogenase: GRQ40_05445; alcohol dehydrogenase, propanol-preferring: adhP (GRQ40_17675).
5-Phosphoribosylamine <=> 5-Phospho-alpha-D-ribose 1-diphosphate. 5-Phosphoribosylamine + Diphosphate + L-Glutamate <=> L-Glutamine + 5-Phospho-alpha-D-ribose 1-diphosphate + H2O (R01072, EC 2.4.2.14). Catalysed by amidophosphoribosyltransferase: GRQ40_01910.
L-Leucine <=> 4-Methyl-2-oxopentanoate. L-Leucine + H2O + NAD+ <=> 4-Methyl-2-oxopentanoate + Ammonia + NADH + H+ (R01088, EC 1.4.1.9). Catalysed by leucine dehydrogenase: GRQ40_12565.
L-Leucine <=> 4-Methyl-2-oxopentanoate. L-Leucine + 2-Oxoglutarate <=> 4-Methyl-2-oxopentanoate + L-Glutamate (R01090, EC 2.6.1.42). Catalysed by branched-chain amino acid aminotransferase: ilvE.
Butanoyl-CoA <=> Crotonoyl-CoA. Butanoyl-CoA + FAD <=> FADH2 + Crotonoyl-CoA (R01175, EC 1.3.8.1, 1.3.8.7). Catalysed by butyryl-CoA dehydrogenase: GRQ40_17770; acyl-CoA dehydrogenase: GRQ40_07265.
alpha-D-Glucose <=> beta-D-Glucose (R01602, EC 5.1.3.3). Catalysed by aldose 1-epimerase: GRQ40_08000.
beta-D-Glucose <=> beta-D-Glucose 6-phosphate. ATP + beta-D-Glucose <=> ADP + beta-D-Glucose 6-phosphate (R01600, EC 2.7.1.2). Catalysed by glucokinase: GRQ40_12985.
Apo-[acyl-carrier protein] <=> Acyl-carrier protein. CoA + Apo-[acyl-carrier protein] <=> Adenosine 3',5'-bisphosphate + Acyl-carrier protein (R01625, EC 2.7.8.7). Catalysed by holo-[acyl-carrier protein] synthase: GRQ40_01635.
alpha-D-Glucose <=> alpha-D-Glucose 6-phosphate. ATP + alpha-D-Glucose <=> ADP + alpha-D-Glucose 6-phosphate (R01786, EC 2.7.1.2). Catalysed by glucokinase: GRQ40_12985.
N-Acetylornithine <=> N-Acetyl-L-glutamate 5-semialdehyde. N-Acetylornithine + 2-Oxoglutarate <=> N-Acetyl-L-glutamate 5-semialdehyde + L-Glutamate (R02283, EC 2.6.1.11). Catalysed by acetylornithine/N-succinyldiaminopimelate aminotransferase: GRQ40_04155.
N6-Acetyl-LL-2,6-diaminoheptanedioate <=> LL-2,6-Diaminoheptanedioate. N6-Acetyl-LL-2,6-diaminoheptanedioate + H2O <=> Acetate + LL-2,6-Diaminoheptanedioate (R02733, EC 3.5.1.47). Catalysed by N-acetyldiaminopimelate deacetylase: GRQ40_05855.
(S)-3-Hydroxybutanoyl-CoA <=> Crotonoyl-CoA. (S)-3-Hydroxybutanoyl-CoA <=> Crotonoyl-CoA + H2O (R03026, EC 4.2.1.150, 4.2.1.17). Catalysed by enoyl-CoA hydratase: GRQ40_10645; short-chain-enoyl-CoA hydratase: GRQ40_09705, GRQ40_10925, GRQ40_10960.
(S)-2-Methylbutanoyl-CoA <=> 2-Methylbut-2-enoyl-CoA. (S)-2-Methylbutanoyl-CoA + Acceptor <=> 2-Methylbut-2-enoyl-CoA + Reduced acceptor (R03172, EC 1.3.8.1, 1.3.8.7). Catalysed by butyryl-CoA dehydrogenase: GRQ40_17770; acyl-CoA dehydrogenase: GRQ40_07265.
Links (S)-2-Methylbutanoyl-CoA and CoA. (S)-2-Methylbutanoyl-CoA + Enzyme N6-(dihydrolipoyl)lysine <=> CoA + [Dihydrolipoyllysine-residue (2-methylpropanoyl)transferase] S-(2-methylbutanoyl)dihydrolipoyllysine (R03174, EC 2.3.1.168). Catalysed by 2-oxoisovalerate dehydrogenase E2 component (dihydrolipoyl transacylase): GRQ40_10575, GRQ40_12540.
5-Phosphoribosylamine <=> 5'-Phosphoribosylglycinamide. ATP + 5-Phosphoribosylamine + Glycine <=> ADP + Orthophosphate + 5'-Phosphoribosylglycinamide (R04144, EC 6.3.4.13). Catalysed by phosphoribosylamine---glycine ligase: purD (GRQ40_01930).
5'-Phosphoribosylglycinamide <=> 5'-Phosphoribosyl-N-formylglycinamide. 10-Formyltetrahydrofolate + 5'-Phosphoribosylglycinamide <=> Tetrahydrofolate + 5'-Phosphoribosyl-N-formylglycinamide (R04325, EC 2.1.2.2). Catalysed by phosphoribosylglycinamide formyltransferase 1: purN (GRQ40_01920).
5'-Phosphoribosyl-N-formylglycinamide <=> 2-(Formamido)-N1-(5'-phosphoribosyl)acetamidine. ATP + 5'-Phosphoribosyl-N-formylglycinamide + L-Glutamine + H2O <=> ADP + Orthophosphate + 2-(Formamido)-N1-(5'-phosphoribosyl)acetamidine + L-Glutamate (R04463, EC 6.3.5.3). Catalysed by phosphoribosylformylglycinamidine synthase subunit PurS: purS (GRQ40_01895); phosphoribosylformylglycinamidine synthase subunit PurQ / glutaminase: purQ; phosphoribosylformylglycinamidine synthase subunit PurL: purL (GRQ40_01905).
2-(Formamido)-N1-(5'-phosphoribosyl)acetamidine <=> Aminoimidazole ribotide. ATP + 2-(Formamido)-N1-(5'-phosphoribosyl)acetamidine <=> ADP + Orthophosphate + Aminoimidazole ribotide (R04208, EC 6.3.3.1). Catalysed by phosphoribosylformylglycinamidine cyclo-ligase: GRQ40_01915.
Aminoimidazole ribotide <=> 5-Carboxyamino-1-(5-phospho-D-ribosyl)imidazole. ATP + Aminoimidazole ribotide + HCO3- <=> ADP + Orthophosphate + 5-Carboxyamino-1-(5-phospho-D-ribosyl)imidazole (R07404, EC 6.3.4.18). Catalysed by 5-(carboxyamino)imidazole ribonucleotide synthase: purK (GRQ40_01880).
5-Carboxyamino-1-(5-phospho-D-ribosyl)imidazole <=> 1-(5-Phospho-D-ribosyl)-5-amino-4-imidazolecarboxylate (R07405, EC 5.4.99.18). Catalysed by 5-(carboxyamino)imidazole ribonucleotide mutase: purE (GRQ40_01875).
1-(5-Phospho-D-ribosyl)-5-amino-4-imidazolecarboxylate <=> 1-(5'-Phosphoribosyl)-5-amino-4-(N-succinocarboxamide)-imidazole. ATP + 1-(5-Phospho-D-ribosyl)-5-amino-4-imidazolecarboxylate + L-Aspartate <=> ADP + Orthophosphate + 1-(5'-Phosphoribosyl)-5-amino-4-(N-succinocarboxamide)-imidazole (R04591, EC 6.3.2.6). Catalysed by phosphoribosylaminoimidazole-succinocarboxamide synthase: GRQ40_01890.
1-(5'-Phosphoribosyl)-5-amino-4-(N-succinocarboxamide)-imidazole <=> 1-(5'-Phosphoribosyl)-5-amino-4-imidazolecarboxamide. 1-(5'-Phosphoribosyl)-5-amino-4-(N-succinocarboxamide)-imidazole <=> Fumarate + 1-(5'-Phosphoribosyl)-5-amino-4-imidazolecarboxamide (R04559, EC 4.3.2.2). Catalysed by adenylosuccinate lyase: purB (GRQ40_01885).
1-(5'-Phosphoribosyl)-5-amino-4-imidazolecarboxamide <=> 1-(5'-Phosphoribosyl)-5-formamido-4-imidazolecarboxamide. 10-Formyltetrahydrofolate + 1-(5'-Phosphoribosyl)-5-amino-4-imidazolecarboxamide <=> Tetrahydrofolate + 1-(5'-Phosphoribosyl)-5-formamido-4-imidazolecarboxamide (R04560, EC 2.1.2.3). Catalysed by phosphoribosylaminoimidazolecarboxamide formyltransferase / IMP cyclohydrolase: purH.
(2S,3S)-3-Hydroxy-2-methylbutanoyl-CoA <=> 2-Methylbut-2-enoyl-CoA. (2S,3S)-3-Hydroxy-2-methylbutanoyl-CoA <=> 2-Methylbut-2-enoyl-CoA + H2O (R04204, EC 4.2.1.17). Catalysed by enoyl-CoA hydratase: GRQ40_10645.
N6-Acetyl-LL-2,6-diaminoheptanedioate <=> N-Acetyl-L-2-amino-6-oxopimelate. N6-Acetyl-LL-2,6-diaminoheptanedioate + 2-Oxoglutarate <=> N-Acetyl-L-2-amino-6-oxopimelate + L-Glutamate (R04467, EC 2.6.1.-). Catalysed by aminotransferase: GRQ40_05745.
2-Octaprenyl-6-methoxy-1,4-benzoquinone <=> 2-Octaprenyl-3-methyl-6-methoxy-1,4-benzoquinone. 2-Octaprenyl-6-methoxy-1,4-benzoquinone + S-Adenosyl-L-methionine <=> 2-Octaprenyl-3-methyl-6-methoxy-1,4-benzoquinone + S-Adenosyl-L-homocysteine (R04990). Catalysed by demethylmenaquinone methyltransferase / 2-methoxy-6-polyprenyl-1,4-benzoquinol methylase: GRQ40_11825.
UDP-glucose <=> D-Glucose 1-phosphate. UTP + D-Glucose 1-phosphate <=> Diphosphate + UDP-glucose (R00289, EC 2.7.7.9). Catalysed by UTP--glucose-1-phosphate uridylyltransferase: galU (GRQ40_02075).
D-Fructose <=> D-Fructose 6-phosphate. ATP + D-Fructose <=> ADP + D-Fructose 6-phosphate (R00760, EC 2.7.1.4). Catalysed by fructokinase: GRQ40_17335.
Sucrose <=> D-Fructose. Sucrose + H2O <=> D-Fructose + D-Glucose (R00801, EC 3.2.1.20). Catalysed by alpha-glucosidase: GRQ40_03540, GRQ40_04005.
(S)-3-Methyl-2-oxopentanoic acid + Enzyme N6-(lipoyl)lysine <=> [Dihydrolipoyllysine-residue (2-methylpropanoyl)transferase] S-(2-methylbutanoyl)dihydrolipoyllysine + CO2 (R04225, EC 1.2.4.4). Catalysed by 2-oxoisovalerate dehydrogenase E1 component subunit alpha: pdhA (GRQ40_10585), GRQ40_12550; 2-oxoisovalerate dehydrogenase E1 component subunit beta: GRQ40_10580, GRQ40_12545.
Enzyme N6-(dihydrolipoyl)lysine + NAD+ <=> Enzyme N6-(lipoyl)lysine + NADH + H+ (R07618, EC 1.8.1.4). Catalysed by dihydrolipoyl dehydrogenase: lpdA.

## Other genes on the map
GRQ40_02370: nitric oxide synthase [K00491; EC 1.14.14.47]
plsX (GRQ40_06510): phosphate acyltransferase PlsX [K03621; EC 2.3.1.274]
GRQ40_16810: mannosyl-glycoprotein endo-beta-N-acetylglucosamidase [K23989; EC 3.2.1.96]

This pathway is Biosynthesis of secondary metabolites - Anoxybacillus sp. PDR2.
KEGG pathway and01110

## Modules complete in this genome
Lysine biosynthesis, DAP aminotransferase pathway, aspartate => lysine (M00527)
Valine/isoleucine biosynthesis, pyruvate => valine / 2-oxobutanoate => isoleucine (M00019)
Cysteine biosynthesis, serine => cysteine (M00021)
Shikimate pathway, phosphoenolpyruvate + erythrose-4P => chorismate (M00022)
Riboflavin biosynthesis, plants and bacteria, GTP => riboflavin/FMN/FAD (M00125)
C10-C20 isoprenoid biosynthesis, bacteria (M00364)
Histidine biosynthesis, PRPP => histidine (M00026)
Glyoxylate cycle (M00012)
Menaquinone biosynthesis, chorismate (+ polyprenyl-PP) => menaquinol (M00116)
Pantothenate biosynthesis, valine/L-aspartate => pantothenate (M00119)
Threonine biosynthesis, aspartate => homoserine => threonine (M00018)
C5 isoprenoid biosynthesis, non-mevalonate pathway (M00096)
Leucine biosynthesis, 2-oxoisovalerate => 2-oxoisocaproate (M00432)
Siroheme biosynthesis, glutamyl-tRNA => siroheme (M00846)
dTDP-L-Rha biosynthesis, Glc-1P => dTDP-L-Rha (M00793)
